Organism: Homo sapiens
Category: Metabolite Pathway / Metabolic

## Summary
A triglyceride (TG, triacylglycerol, TAG, or triacylglyceride) is an ester derived from glycerol and three fatty acids. Triglycerides are the main constituents of body fat in humans and other animals, as well as vegetable fat. They are also present in the blood to enable the bidirectional transference of adipose fat and blood glucose from the liver, and are a major component of human skin oils. (Wikipedia) De novo biosynthesis of triglycerides is also known as the phosphatidic acid pathway, and it is mainly associated with the liver and adipose tissue. All membrane-localized enzymes are coloured dark green in the image. First, dihydroxyacetone phosphate (or glycerone phosphate) from glycolysis is used by the cytosolic enzyme glycerol-3-phosphate dehydrogenase [NAD(+)] to synthesize sn-glycerol 3-phosphate. Second, the mitochondrial outer membrane enzyme glycerol-3-phosphate acyltransferase esterifies an acyl-group to the sn-1 position of sn-glycerol 3-phosphate to form 1-acyl-sn-glycerol 3-phosphate (lysophosphatidic acid or LPA). The next three steps are localized to the endoplasmic reticulum membrane. The enzyme 1-acyl-sn-glycerol-3-phosphate acyltransferase converts LPA into phosphatidic acid (1,2-diacyl-sn-glycerol 3-phosphate) by esterifying an acyl-group to the sn-2 position of the glycerol backbone. Next, magnesium-dependent phosphatidate phosphatase catalyzes the conversion of phosphatidic acid into diacylglycerol. Last, the enzyme diacylglycerol O-acyltransferase synthesizes triacylglycerol from diacylglycerol and a fatty acyl-CoA.

## Proteins
Glycerol-3-phosphate acyltransferase 1, mitochondrial (GPAM, Q9HCL2); Glycerol-3-phosphate dehydrogenase [NAD(+)], cytoplasmic (GPD1, P21695); 1-acyl-sn-glycerol-3-phosphate acyltransferase alpha (AGPAT1, Q99943); Diacylglycerol O-acyltransferase 1 (DGAT1, O75907); Phosphatidate phosphatase LPIN1 (LPIN1, Q14693)

## Metabolites
Adrenoyl-CoA; Coenzyme A; DG(18:3(6Z,9Z,12Z)/18:1(9Z)/0:0); Dihydroxyacetone phosphate; Glycerol 3-phosphate; Hydrogen Ion; LPA(18:3(6Z,9Z,12Z)/0:0); NAD; NADH; Oleoyl-CoA; PA(18:3(6Z,9Z,12Z)/18:1(9Z)); Phosphate; TG(18:3(6Z,9Z,12Z)/18:1(9Z)/22:4(7Z,10Z,13Z,16Z)); Water; gamma-Linolenoyl-CoA

## Steps
1. NADH + Dihydroxyacetone phosphate + Hydrogen Ion => NAD + Glycerol 3-phosphate; catalyst: Glycerol-3-phosphate dehydrogenase [NAD(+)], cytoplasmic (GPD1)
2. gamma-Linolenoyl-CoA + Glycerol 3-phosphate => Coenzyme A + LPA(18:3(6Z,9Z,12Z)/0:0); catalyst: Glycerol-3-phosphate acyltransferase 1, mitochondrial (GPAM)
3. Oleoyl-CoA + LPA(18:3(6Z,9Z,12Z)/0:0) => Coenzyme A + PA(18:3(6Z,9Z,12Z)/18:1(9Z)); catalyst: 1-acyl-sn-glycerol-3-phosphate acyltransferase alpha (AGPAT1)
4. PA(18:3(6Z,9Z,12Z)/18:1(9Z)) + Water => Phosphate + DG(18:3(6Z,9Z,12Z)/18:1(9Z)/0:0); catalyst: Phosphatidate phosphatase LPIN1 (LPIN1)
5. Adrenoyl-CoA + DG(18:3(6Z,9Z,12Z)/18:1(9Z)/0:0) => Coenzyme A + TG(18:3(6Z,9Z,12Z)/18:1(9Z)/22:4(7Z,10Z,13Z,16Z)); catalyst: Diacylglycerol O-acyltransferase 1 (DGAT1)

## Linked pathways
Glycolysis via Dihydroxyacetone phosphate

## References
PMID 18238778, PMID 21873652, PMID 16214399, PMID 8944226, PMID 24549054, PMID 7772607, PMID 14702039, PMID 17974005

Pathway: De Novo Triacylglycerol Biosynthesis TG(18:3(6Z,9Z,12Z)/18:1(9Z)/22:4(7Z,10Z,13Z,16Z)) (SMP0024537, PW025412)